Cholesterol metabolism in Clostridioides difficile CD37
Subsystem of AGORA2 Clostridioides difficile CD37, a genome-scale metabolic model of Clostridioides difficile CD37, version 2.01. It holds 6 reactions and 6 genes.

reaction | equation | compartment | EC | gene rule | PMID
DMATT: Dimethylallyltranstransferase | Dimethylallyl diphosphate + Isopentenyl diphosphate -> Geranyl diphosphate + Diphosphate | cytosol | 2.5.1.1 | unknown gene and MUI_RS0117605 and unknown genes | -
GRTT: Geranyltranstransferase | Geranyl diphosphate + Isopentenyl diphosphate -> Farnesyl diphosphate + Diphosphate | cytosol | 2.5.1.10 | (unknown gene and MUI_RS0117605 and unknown genes or MUI_RS0117605 | -
FRTT: Farnesyltranstransferase | Farnesyl diphosphate + Isopentenyl diphosphate -> 2-trans,6-trans,10-trans-geranylgeranyl diphosphate(3-) + Diphosphate | cytosol | 2.5.1.29 | MUI_RS0101205 | -
FT: Farnesyltranstransferase (Trans, Trans, Cis-Geranylgeranyl Diphosphate-Generating) | Farnesyl diphosphate + Isopentenyl diphosphate -> Diphosphate + trans,trans,cis-Geranylgeranyl diphosphate | cytosol | 2.5.1.- | MUI_RS0110905 or MUI_RS0108045 | -
SQLE: Squalene epoxidase (nad[c]) | H+ + NADH + O2 + squalene -> (S)-2,3-epoxysqualene + H2O + NAD+ | cytosol | - | KNZ77_RS08015 [WP_009889536.1] | -
SSQEPXS: (S)-2,3-epoxysqualene synthase | lanosterol -> (S)-2,3-epoxysqualene | cytosol | 5.4.99.7 | MUI_RS0118565 | -